Sulfur metabolism in an organism or community that the file does not name
Subsystem of Model_iCZ946 (Fabian11lrg/CobraPy-Model-Photosynthesis), a genome-scale metabolic model of an organism or community that the file does not name. It holds 9 reactions and 7 genes.

reaction | equation | compartment | EC | gene rule | PMID
SAT: serine O-acetyltransferase | Acetyl-CoA + L-Serine -> O-Acetyl-L-serine + Coenzyme A | chloroplast | 2.3.1.30 | maker_Scaffold_1599-augustus-gene-0.12 or maker_Scaffold_234-augustus-gene-0.185 | -
SATm: serine O-acetyltransferase, mitochondria | Acetyl-CoA + L-Serine -> O-Acetyl-L-serine + Coenzyme A | mitochondrion | 2.3.1.30 | maker_Scaffold_1599-augustus-gene-0.12 or maker_Scaffold_234-augustus-gene-0.185 | -
BPNT2: 3'-Phospho-5'-adenylyl sulfate 3'-phosphohydrolase | H2O + 3'-Phosphoadenylyl sulfate -> Adenosine 5'-phosphosulfate + Phosphate | cytoplasm | 3.1.3.7 | genemark_Scaffold_588-abinit-gene-0.8 or maker_Scaffold_588-augustus-gene-0.31 | -
SULO: sulfite oxidase | H2O + HSO3 + O2 -> H+ + Hydrogen peroxide + Sulfate | cytoplasm | 1.8.3.1 | maker_Scaffold_512-augustus-gene-0.15 | -
SULOm: sulfite oxidase, mitochondria | H2O + HSO3 + O2 -> H+ + Hydrogen peroxide + Sulfate | mitochondrion | 1.8.3.1 | maker_Scaffold_512-augustus-gene-0.15 | -
SULR(ferr): sulfite reductase (ferredoxin) | 6 Reduced ferredoxin + 6 H+ + HSO3 -> 6 Oxidized ferredoxin + 3 H2O + Hydrogen sulfide | chloroplast | 1.8.7.1 | maker_Scaffold_261-augustus-gene-0.39 | -
TSULe: Thiosulfate formation, spontaneous | HSO3 + Sulfur <-> H+ + Thiosulfate | extracellular | - | - | -
ARSO4SH: aryl-sulfate sulfohydrolase | Aryl sulfate + H2O -> 2 H+ + Phenol + Sulfate | cytoplasm | 3.1.6.1 | - | -
PAPSPHENST: 3'-Phosphoadenylylsulfate:phenol sulfotransferase | 3'-Phosphoadenylyl sulfate + Phenol <-> Aryl sulfate + Adenosine 3',5'-bisphosphate | cytoplasm | 2.8.2.1 | maker_Scaffold_851-augustus-gene-0.49 | -